Fatty Acid Degradation in an organism or community that the file does not name
Subsystem of SRR9274634.asm1 (Gibbons-Lab/2021_microbiome_course_data), a genome-scale metabolic model of an organism or community that the file does not name. It holds 6 reactions and 7 genes.
The model file names no subsystems; reactions are grouped by the subsystem or pathway that their identifiers have in BiGG, VMH, KEGG or MetaCyc, so a group may be only a fragment of its pathway.

1. Acyl-CoA dehydrogenase (butanoyl-CoA), EC 1.3.1.44, 1.3.1.9, 1.3.99.2
   Crotonoyl-CoA + H+ + NADH → Butanoyl-CoA + NAD+  (cytosol)
   Genes: k141_152_18
   KEGG R01171; MetaNetX MNXR95305

2. Acyl-CoA dehydrogenase (hexanoyl-CoA), EC 1.3.1.44
   H+ + Trans-Hex-2-enoyl-CoA + NADH ⇌ Hexanoyl-CoA (n-C6:0CoA) + NAD+  (cytosol)
   Genes: k141_152_18
   MetaNetX MNXR95308

3. Acyl-CoA dehydrogenase (octanoyl-CoA), EC 1.3.99.3
   NAD+ + Octanoyl-CoA (n-C8:0CoA) ⇌ H+ + NADH + Trans-Oct-2-enoyl-CoA  (cytosol)
   Genes: k141_152_18
   MetaNetX MNXR95310

4. Fatty acid  CoA ligase  tetradecanoate
   ATP + CoA + Tetradecanoate (n-C14:0) → AMP + Diphosphate + Tetradecanoyl-CoA (n-C14:0CoA)  (cytosol)
   Genes: k141_134_14 or k141_168_3 or k141_212_29 or k141_281_7 or k141_63_6
   MetaNetX MNXR99145

5. Acyl-CoA dehydrogenase (tetradecanoyl-CoA), EC 1.3.99.3
   NAD+ + Tetradecanoyl-CoA (n-C14:0CoA) ⇌ H+ + NADH + Trans-Tetradec-2-enoyl-CoA  (cytosol)
   Genes: k141_152_18
   MetaNetX MNXR95315

6. HBCH
   (S)-3-Hydroxybutanoyl-CoA + 4 H+ → Crotonyl-CoA + H2O  (cytosol)
   Genes: k141_32_27